Pathway: Metabolic pathways - Arthrobacter sp. PGP41 (part 5 of 7)
KEGG pathway arth01100
Organism: Arthrobacter sp. PGP41 (Prokaryotes > Bacteria > Actinomycetota > Arthrobacter)
Projected from a reference pathway through KEGG orthologs, so not all of it need apply to this organism.

[Further reactions]
2-Oxo-3-hydroxy-4-phosphobutanoate <=> O-Phospho-4-hydroxy-L-threonine. O-Phospho-4-hydroxy-L-threonine + 2-Oxoglutarate <=> 2-Oxo-3-hydroxy-4-phosphobutanoate + L-Glutamate (R05085, EC 2.6.1.52). Catalysed by phosphoserine aminotransferase: C3B78_03815.
Pyridoxine phosphate <=> Pyridoxal phosphate. Pyridoxine phosphate + Oxygen <=> Hydrogen peroxide + Pyridoxal phosphate (R00278, EC 1.4.3.5). Catalysed by pyridoxamine 5'-phosphate oxidase: C3B78_07135.
D-Galactonate <=> 2-Dehydro-3-deoxy-D-galactonate. D-Galactonate <=> 2-Dehydro-3-deoxy-D-galactonate + H2O (R03033, EC 4.2.1.6). Catalysed by galactonate dehydratase: C3B78_01745.
3-Ureidopropionate <=> beta-Alanine. 3-Ureidopropionate + H2O <=> beta-Alanine + CO2 + Ammonia (R00905, EC 3.5.1.6). Catalysed by beta-ureidopropionase / N-carbamoyl-L-amino-acid hydrolase: C3B78_00745, C3B78_19470.
(R)-3-Ureidoisobutyrate <=> (R)-3-Amino-2-methylpropanoate. (R)-3-Ureidoisobutyrate + H2O <=> (R)-3-Amino-2-methylpropanoate + CO2 + Ammonia (R04666, EC 3.5.1.6). Catalysed by beta-ureidopropionase / N-carbamoyl-L-amino-acid hydrolase: C3B78_00745, C3B78_19470.
Isocitrate <=> Glyoxylate. Isocitrate <=> Succinate + Glyoxylate (R00479, EC 4.1.3.1). Catalysed by isocitrate/methylisocitrate lyase: C3B78_02870.
L-Threonine <=> 2-Oxobutanoate. L-Threonine <=> 2-Oxobutanoate + Ammonia (R00996, EC 4.3.1.19). Catalysed by threonine dehydratase: C3B78_05720, C3B78_17660.
7,8-Dihydroneopterin 3'-triphosphate <=> 6-Pyruvoyltetrahydropterin. 7,8-Dihydroneopterin 3'-triphosphate <=> 6-Pyruvoyltetrahydropterin + Triphosphate (R04286, EC 4.2.3.12). Catalysed by 6-pyruvoyltetrahydropterin/6-carboxytetrahydropterin synthase: C3B78_03165.
Ammonia <=> L-Glutamine. ATP + L-Glutamate + Ammonia <=> ADP + Orthophosphate + L-Glutamine (R00253, EC 6.3.1.2). Catalysed by glutamine synthetase: glnA (C3B78_07570), glnA (C3B78_07590).
Very-long-chain acyl-CoA <=> Very-long-chain alpha-carboxyacyl-CoA. ATP + Very-long-chain acyl-CoA + HCO3- <=> ADP + Orthophosphate + Very-long-chain alpha-carboxyacyl-CoA (R13256, EC 6.4.1.-). Catalysed by acetyl-CoA/propionyl-CoA/long-chain acyl-CoA carboxylase, biotin carboxylase, biotin carboxyl carrier protein: C3B78_00840, C3B78_06115; propionyl-CoA/long-chain acyl-CoA carboxylase carboxyl transferase subunit: C3B78_06155.
(2R)-O-Phospho-3-sulfolactate <=> (2R)-3-Sulfolactate. (2R)-O-Phospho-3-sulfolactate + H2O <=> (2R)-3-Sulfolactate + Orthophosphate (R05789, EC 3.1.3.71). Catalysed by 2-phosphosulfolactate phosphatase: C3B78_17910.
Propanoyl-CoA <=> Propenoyl-CoA. Propanoyl-CoA + Oxygen <=> Propenoyl-CoA + Hydrogen peroxide (R12356, EC 1.3.3.6). Catalysed by acyl-CoA oxidase: C3B78_10085.
3-Oxopropanoate <=> Acetyl-CoA. 3-Oxopropanoate + CoA + NAD+ <=> Acetyl-CoA + CO2 + NADH + H+ (R00705, EC 1.2.1.18, 1.2.1.27). Catalysed by malonate-semialdehyde dehydrogenase (acetylating) / methylmalonate-semialdehyde dehydrogenase: mmsA (C3B78_02435), mmsA (C3B78_06370), mmsA (C3B78_19490).
3-Oxopropanoate <=> Acetyl-CoA. 3-Oxopropanoate + CoA + NADP+ <=> Acetyl-CoA + CO2 + NADPH + H+ (R00706, EC 1.2.1.18). Catalysed by malonate-semialdehyde dehydrogenase (acetylating) / methylmalonate-semialdehyde dehydrogenase: mmsA.
2-Hydroxy-5-carboxymethylmuconate semialdehyde <=> 5-Carboxymethyl-2-hydroxymuconate. 2-Hydroxy-5-carboxymethylmuconate semialdehyde + NAD+ + H2O <=> 5-Carboxymethyl-2-hydroxymuconate + NADH + H+ (R04418, EC 1.2.1.60). Catalysed by 5-carboxymethyl-2-hydroxymuconic-semialdehyde dehydrogenase: hpaE (C3B78_18125).
L-Ribulose 5-phosphate <=> D-Xylulose 5-phosphate (R05850, EC 5.1.3.4). Catalysed by L-ribulose-5-phosphate 4-epimerase: C3B78_01555.
D-Galacturonate <=> D-Tagaturonate (R01983, EC 5.3.1.12). Catalysed by glucuronate isomerase: C3B78_03110.
Acetoacetate <=> (R)-3-Hydroxybutanoate. (R)-3-Hydroxybutanoate + NAD+ <=> Acetoacetate + NADH + H+ (R01361, EC 1.1.1.30). Catalysed by 3-hydroxybutyrate dehydrogenase: C3B78_02190.
L-Glutamate + L-Cysteine <=> gamma-L-Glutamyl-L-cysteine. ATP + L-Glutamate + L-Cysteine <=> ADP + Orthophosphate + gamma-L-Glutamyl-L-cysteine (R00894, EC 6.3.2.2). Catalysed by glutamate---cysteine ligase / carboxylate-amine ligase: C3B78_13865, C3B78_15795, C3B78_18300.
UDP-N-acetyl-alpha-D-glucosamine <=> UDP-N-acetyl-2-amino-2-deoxy-D-glucuronate. UDP-N-acetyl-alpha-D-glucosamine + 2 NAD+ + H2O <=> UDP-N-acetyl-2-amino-2-deoxy-D-glucuronate + 2 NADH + 2 H+ (R00421, EC 1.1.1.136). Catalysed by UDP-N-acetyl-D-glucosamine dehydrogenase: C3B78_15550.
GDP-mannose <=> GDP-4-dehydro-6-deoxy-D-mannose. GDP-mannose <=> GDP-4-dehydro-6-deoxy-D-mannose + H2O (R00888, EC 4.2.1.47). Catalysed by GDPmannose 4,6-dehydratase: C3B78_15395.
1D-myo-Inositol 3-phosphate <=> myo-Inositol. 1D-myo-Inositol 3-phosphate + H2O <=> myo-Inositol + Orthophosphate (R01187, EC 3.1.3.25). Catalysed by myo-inositol-1(or 4)-monophosphatase: C3B78_03910, C3B78_06240.
2-Oxo-2,3-dihydrofuran-5-acetate <=> 3-Oxoadipate. 2-Oxo-2,3-dihydrofuran-5-acetate + H2O <=> 3-Oxoadipate (R02991, EC 3.1.1.24). Catalysed by 3-oxoadipate enol-lactonase: C3B78_19160.
1-Acyl-sn-glycerol 3-phosphate <=> Phosphatidate. Phosphatidate + CoA <=> 1-Acyl-sn-glycerol 3-phosphate + Acyl-CoA (R02241, EC 2.3.1.51). Catalysed by 1-acyl-sn-glycerol-3-phosphate acyltransferase: C3B78_07305, C3B78_07385, C3B78_09795, C3B78_12140.
(S)-1-Pyrroline-5-carboxylate <=> L-Proline. L-Proline + NAD+ <=> (S)-1-Pyrroline-5-carboxylate + NADH + H+ (R01248, EC 1.5.1.2). Catalysed by pyrroline-5-carboxylate reductase: C3B78_16430.
Phosphatidate <=> CDP-diacylglycerol. CTP + Phosphatidate <=> Diphosphate + CDP-diacylglycerol (R01799, EC 2.7.7.41). Catalysed by phosphatidate cytidylyltransferase: C3B78_06540.
Dihydrolipoylprotein <=> Enzyme N6-(dihydrolipoyl)lysine. Dihydrolipoylprotein + Lipoyl-carrier protein E2 <=> Glycine cleavage system H + Enzyme N6-(dihydrolipoyl)lysine (R12432, EC 2.3.1.204). Catalysed by lipoyl-[GcvH]:protein N-lipoyltransferase: C3B78_10975.
L-Arogenate <=> L-Phenylalanine. L-Arogenate <=> L-Phenylalanine + H2O + CO2 (R00691, EC 4.2.1.51). Catalysed by prephenate dehydratase: C3B78_01090, C3B78_18105.
D-Arginine <=> 5-Guanidino-2-oxopentanoate. D-Arginine + Acceptor + H2O <=> 5-Guanidino-2-oxopentanoate + Ammonia + Reduced acceptor (R11018, EC 1.4.99.6). Catalysed by D-arginine dehydrogenase: C3B78_06305.
UDP-alpha-D-galactose <=> UDP-alpha-D-galactofuranose (R00505, EC 5.4.99.9). Catalysed by UDP-galactopyranose mutase: glf (C3B78_12985).
Hexadecanoic acid <=> Palmitoyl-CoA. ATP + Hexadecanoic acid + CoA <=> AMP + Palmitoyl-CoA + Diphosphate (R01280, EC 6.2.1.3). Catalysed by long-chain-fatty-acid---CoA ligase: C3B78_05895, C3B78_07360.
D-Ribose 5-phosphate <=> 5-Phospho-alpha-D-ribose 1-diphosphate. ATP + D-Ribose 5-phosphate <=> AMP + 5-Phospho-alpha-D-ribose 1-diphosphate (R01049, EC 2.7.6.1). Catalysed by ribose-phosphate pyrophosphokinase: C3B78_05970.
D-Ribose 5-phosphate + D-Glyceraldehyde 3-phosphate + L-Glutamine <=> Pyridoxal phosphate. D-Ribose 5-phosphate + D-Glyceraldehyde 3-phosphate + L-Glutamine <=> Pyridoxal phosphate + L-Glutamate + 3 H2O + Orthophosphate (R10089, EC 4.3.3.6). Catalysed by pyridoxal 5'-phosphate synthase pdxS subunit: C3B78_10905; pyridoxal 5'-phosphate synthase pdxT subunit: C3B78_10880.
2-Oxoadipate <=> Glutaryl-CoA. 2-Oxoadipate + CoA + NAD+ <=> Glutaryl-CoA + CO2 + NADH + H+ (R01933, EC 1.2.1.-). Catalysed by dihydrolipoyl dehydrogenase: lpdA.
3-Dehydroshikimate <=> 3,4-Dihydroxybenzoate. 3-Dehydroshikimate <=> 3,4-Dihydroxybenzoate + H2O (R01627, EC 4.2.1.118). Catalysed by 3-dehydroshikimate dehydratase: C3B78_19180.
Malonyl-[acyl-carrier protein] + Hexadecanoyl-[acp] <=> 3-Oxostearoyl-[acp]. Hexadecanoyl-[acp] + Malonyl-[acyl-carrier protein] <=> 3-Oxostearoyl-[acp] + Acyl-carrier protein + CO2 (R07762, EC 2.3.1.179). Catalysed by 3-oxoacyl-[acyl-carrier-protein] synthase II: C3B78_01410, fabF.
3-Oxostearoyl-[acp] <=> (3R)-3-Hydroxyoctadecanoyl-[acyl-carrier protein]. 3-Oxostearoyl-[acp] + NADPH + H+ <=> (3R)-3-Hydroxyoctadecanoyl-[acyl-carrier protein] + NADP+ (R07763, EC 1.1.1.100). Catalysed by 3-oxoacyl-[acyl-carrier protein] reductase: C3B78_10000, C3B78_10100, C3B78_14565.
Octanoic acid <=> [Lipoyl-carrier protein E2]-N6-octanoyl-L-lysine. ATP + Octanoic acid + Lipoyl-carrier protein E2 <=> [Lipoyl-carrier protein E2]-N6-octanoyl-L-lysine + AMP + Diphosphate (R12429, EC 6.3.1.20). Catalysed by lipoate---protein ligase: C3B78_10035.
Retinol <=> Retinal. Retinol + NAD+ <=> Retinal + NADH + H+ (R02124, EC 1.1.1.1). Catalysed by alcohol dehydrogenase, propanol-preferring: C3B78_11130, C3B78_14730.
CoA <=> Acyl-carrier protein. CoA + Apo-[acyl-carrier protein] <=> Adenosine 3',5'-bisphosphate + Acyl-carrier protein (R01625, EC 2.7.8.7, 2.7.8.-). Catalysed by holo-[acyl-carrier protein] synthase: C3B78_13950; 4'-phosphopantetheinyl transferase: C3B78_07075.
Acetoacetyl-CoA <=> Acetoacetate. Succinyl-CoA + Acetoacetate <=> Succinate + Acetoacetyl-CoA (R00410, EC 2.8.3.5). Catalysed by 3-oxoacid CoA-transferase subunit A: C3B78_02520, C3B78_06625; 3-oxoacid CoA-transferase subunit B: C3B78_02510, C3B78_06630.
Acetoacetyl-CoA <=> (S)-3-Hydroxybutanoyl-CoA. (S)-3-Hydroxybutanoyl-CoA + NADP+ <=> Acetoacetyl-CoA + NADPH + H+ (R01976, EC 1.1.1.157). Catalysed by 3-hydroxybutyryl-CoA dehydrogenase: C3B78_10705, C3B78_16000, C3B78_17480.
3-Oxopropanoate <=> beta-Alanine. beta-Alanine + 2-Oxoglutarate <=> 3-Oxopropanoate + L-Glutamate (R00908, EC 2.6.1.19, 2.6.1.55). Catalysed by 4-aminobutyrate aminotransferase: C3B78_09310; 4-aminobutyrate aminotransferase / (S)-3-amino-2-methylpropionate transaminase / 5-aminovalerate transaminase: gabT; taurine---2-oxoglutarate transaminase: C3B78_19495.
Propanoyl-CoA <=> Propanoyl phosphate. Propanoyl-CoA + Orthophosphate <=> Propanoyl phosphate + CoA (R00921, EC 2.3.1.8). Catalysed by phosphate acetyltransferase: C3B78_15940.
Propanoyl-CoA <=> 2-Methylacetoacetyl-CoA. Propanoyl-CoA + Acetyl-CoA <=> CoA + 2-Methylacetoacetyl-CoA (R00927, EC 2.3.1.16). Catalysed by acetyl-CoA acyltransferase: C3B78_07850.
Propanoyl-CoA <=> Enzyme N6-(S-propyldihydrolipoyl)lysine. Propanoyl-CoA + Enzyme N6-(dihydrolipoyl)lysine <=> CoA + Enzyme N6-(S-propyldihydrolipoyl)lysine (R10998, EC 2.3.1.168). Catalysed by 2-oxoisovalerate dehydrogenase E2 component (dihydrolipoyl transacylase): C3B78_06600, C3B78_15225, C3B78_19000.
Fumarate <=> L-Aspartate. L-Aspartate <=> Fumarate + Ammonia (R00490, EC 4.3.1.1). Catalysed by aspartate ammonia-lyase: aspA (C3B78_09360), aspA (C3B78_18790).
L-Glutamate <=> L-Glutamine. L-Glutamine + H2O <=> L-Glutamate + Ammonia (R00256, EC 3.5.1.2, 6.3.5.5). Catalysed by glutaminase: C3B78_03140; carbamoyl-phosphate synthase large subunit: carB; carbamoyl-phosphate synthase small subunit: C3B78_10660; phosphoribosylformylglycinamidine synthase subunit PurQ / glutaminase: C3B78_02645.
L-Glutamate <=> D-Glutamate (R00260, EC 5.1.1.3). Catalysed by glutamate racemase: C3B78_12445.
2-Oxoglutarate <=> L-Glutamate. 2 L-Glutamate + NADP+ <=> L-Glutamine + 2-Oxoglutarate + NADPH + H+ (R00114, EC 1.4.1.13). Catalysed by glutamate synthase (NADPH) large chain: C3B78_08060; glutamate synthase (NADPH) small chain: gltD.
L-Glutamate <=> (S)-1-Pyrroline-5-carboxylate. (S)-1-Pyrroline-5-carboxylate + NAD+ + 2 H2O <=> L-Glutamate + NADH + H+ (R00707, EC 1.2.1.88). Catalysed by RHH-type transcriptional regulator, proline utilization regulon repressor / proline dehydrogenase / delta 1-pyrroline-5-carboxylate dehydrogenase: C3B78_18440.
2-Oxoglutarate <=> L-Glutamate. L-Glutamate + NAD+ + H2O <=> 2-Oxoglutarate + Ammonia + NADH + H+ (R00243, EC 1.4.1.2). Catalysed by glutamate dehydrogenase: C3B78_13010.
Glyoxylate <=> 2-Hydroxy-3-oxopropanoate. 2 Glyoxylate <=> 2-Hydroxy-3-oxopropanoate + CO2 (R00013, EC 4.1.1.47). Catalysed by tartronate-semialdehyde synthase: gcl (C3B78_17775).
(4R)-4-Hydroxy-2-oxoglutarate <=> L-erythro-4-Hydroxyglutamate. L-erythro-4-Hydroxyglutamate + 2-Oxoglutarate <=> (4R)-4-Hydroxy-2-oxoglutarate + L-Glutamate (R05052, EC 2.6.1.1). Catalysed by aspartate aminotransferase: C3B78_06770, C3B78_14355.
L-erythro-4-Hydroxyglutamate <=> L-1-Pyrroline-3-hydroxy-5-carboxylate. L-1-Pyrroline-3-hydroxy-5-carboxylate + NAD+ + 2 H2O <=> L-erythro-4-Hydroxyglutamate + NADH + H+ (R04444, EC 1.2.1.88). Catalysed by RHH-type transcriptional regulator, proline utilization regulon repressor / proline dehydrogenase / delta 1-pyrroline-5-carboxylate dehydrogenase: C3B78_18440.
L-erythro-4-Hydroxyglutamate <=> L-1-Pyrroline-3-hydroxy-5-carboxylate. L-1-Pyrroline-3-hydroxy-5-carboxylate + NADP+ + 2 H2O <=> L-erythro-4-Hydroxyglutamate + NADPH + H+ (R04445, EC 1.2.1.88). Catalysed by RHH-type transcriptional regulator, proline utilization regulon repressor / proline dehydrogenase / delta 1-pyrroline-5-carboxylate dehydrogenase: C3B78_18440.
L-erythro-4-Hydroxyglutamate <=> L-4-Hydroxyglutamate semialdehyde. L-erythro-4-Hydroxyglutamate + NADH + H+ <=> L-4-Hydroxyglutamate semialdehyde + NAD+ + H2O (R05051, EC 1.2.1.88). Catalysed by RHH-type transcriptional regulator, proline utilization regulon repressor / proline dehydrogenase / delta 1-pyrroline-5-carboxylate dehydrogenase: C3B78_18440.
Glyoxylate <=> Glycolate. Glycolate + Acceptor <=> Glyoxylate + Reduced acceptor (R00476, EC 1.1.99.14). Catalysed by glycolate dehydrogenase FAD-linked subunit: C3B78_03525, C3B78_15745.
Pyridoxine <=> Pyridoxine phosphate. ATP + Pyridoxine <=> ADP + Pyridoxine phosphate (R01909, EC 2.7.1.35). Catalysed by pyridoxine kinase: C3B78_02905.
Hydroxypyruvate <=> 2-Hydroxy-3-oxopropanoate (R01394, EC 5.3.1.22). Catalysed by hydroxypyruvate isomerase: C3B78_09460, C3B78_17765.
Glycine <=> L-2-Amino-3-oxobutanoic acid. Acetyl-CoA + Glycine <=> CoA + L-2-Amino-3-oxobutanoic acid (R00371, EC 2.3.1.29). Catalysed by glycine C-acetyltransferase: C3B78_06300.
Glycine <=> L-Threonine. L-Threonine <=> Glycine + Acetaldehyde (R00751, EC 4.1.2.48). Catalysed by threonine aldolase: C3B78_07865.
L-Threonine <=> L-2-Amino-3-oxobutanoic acid. L-Threonine + NAD+ <=> L-2-Amino-3-oxobutanoic acid + NADH + H+ (R01465, EC 1.1.1.103). Catalysed by threonine 3-dehydrogenase: C3B78_06295.
Acetate <=> Acetyl-CoA. ATP + Acetate + CoA <=> ADP + Acetyl-CoA + Orthophosphate (R00229, EC 6.2.1.13). Catalysed by acetate---CoA ligase (ADP-forming): C3B78_08620.
Acetate <=> Acetyl adenylate. ATP + Acetate <=> Diphosphate + Acetyl adenylate (R00316, EC 6.2.1.1). Catalysed by acetyl-CoA synthetase: acs.
Acetyl adenylate <=> Acetyl-CoA. Acetyl adenylate + CoA <=> AMP + Acetyl-CoA (R00236, EC 6.2.1.1). Catalysed by acetyl-CoA synthetase: acs.
Acetaldehyde <=> Acetate. Acetaldehyde + NADP+ + H2O <=> Acetate + NADPH + H+ (R00711, EC 1.2.1.-). Catalysed by aldehyde dehydrogenase: C3B78_14735.
Acetyl phosphate <=> Acetate. Acetyl phosphate + H2O <=> Acetate + Orthophosphate (R00317, EC 3.6.1.7). Catalysed by acylphosphatase: C3B78_04255.
Pyruvate <=> Acetyl-CoA. Pyruvate + CoA + NAD+ <=> Acetyl-CoA + CO2 + NADH + H+ (R00209, EC 1.2.1.104). Catalysed by pyruvate dehydrogenase E1 component: aceE (C3B78_11910); dihydrolipoyl dehydrogenase: lpdA; pyruvate dehydrogenase E2 component (dihydrolipoyllysine-residue acetyltransferase): C3B78_04620, sucB (C3B78_07645), C3B78_08675, C3B78_08945.
Pyruvate <=> (R)-Lactate. (R)-Lactate + Acceptor <=> Pyruvate + Reduced acceptor (R00297, EC 1.1.99.6). Catalysed by D-lactate dehydrogenase: C3B78_15725.
Pyruvate <=> (S)-Lactate. (S)-Lactate + NAD+ <=> Pyruvate + NADH + H+ (R00703, EC 1.1.1.27). Catalysed by L-lactate dehydrogenase: C3B78_18805.
L-Cysteate <=> 3-Sulfopyruvate. L-Cysteate + 2-Oxoglutarate <=> 3-Sulfopyruvate + L-Glutamate (R02433, EC 2.6.1.1). Catalysed by aspartate aminotransferase: C3B78_06770, C3B78_14355.
Pyruvate <=> Mercaptopyruvate. Mercaptopyruvate + Thioredoxin <=> Hydrogen sulfide + Pyruvate + Thioredoxin disulfide (R03105, EC 2.8.1.2). Catalysed by thiosulfate/3-mercaptopyruvate sulfurtransferase: C3B78_07905, C3B78_12710.
Pyruvate <=> Acetate. Pyruvate + Ubiquinone + H2O <=> Acetate + Ubiquinol + CO2 (R03145, EC 1.2.5.1). Catalysed by pyruvate dehydrogenase (quinone): C3B78_03480.
3-Sulfinylpyruvate <=> 3-Sulfino-L-alanine. 3-Sulfino-L-alanine + 2-Oxoglutarate <=> 3-Sulfinylpyruvate + L-Glutamate (R02619, EC 2.6.1.1). Catalysed by aspartate aminotransferase: C3B78_06770, C3B78_14355.
L-Cysteine + [Enzyme]-cysteine <=> [Enzyme]-S-sulfanylcysteine. [Enzyme]-cysteine + L-Cysteine <=> [Enzyme]-S-sulfanylcysteine + L-Alanine (R07460, EC 2.8.1.7). Catalysed by cysteine desulfurase: C3B78_12340, C3B78_13145.
Taurine <=> Sulfoacetaldehyde. Taurine + 2-Oxoglutarate <=> Sulfoacetaldehyde + L-Glutamate (R01684, EC 2.6.1.55). Catalysed by taurine---2-oxoglutarate transaminase: C3B78_19495.
Mercaptopyruvate <=> L-Cysteine. L-Cysteine + 2-Oxoglutarate <=> Mercaptopyruvate + Glutamate (R00896, EC 2.6.1.1). Catalysed by aspartate aminotransferase: C3B78_06770, C3B78_14355.
Phosphoenolpyruvate <=> Pyruvate. Nucleoside triphosphate + Pyruvate <=> NDP + Phosphoenolpyruvate (R02320, EC 2.7.1.40). Catalysed by pyruvate kinase: pyk.
Oxaloacetate <=> L-Aspartate. L-Aspartate + H2O + Oxygen <=> Oxaloacetate + Ammonia + Hydrogen peroxide (R00357, EC 1.4.3.16). Catalysed by L-aspartate oxidase: nadB.
2-Oxoglutarate <=> Succinyl-CoA. 2-Oxoglutarate + CoA + NAD+ <=> Succinyl-CoA + CO2 + NADH + H+ (R08549, EC 1.2.1.105). Catalysed by dihydrolipoyl dehydrogenase: lpdA; multifunctional 2-oxoglutarate metabolism enzyme: kgd.
D-Glutamate <=> D-Glutamine. D-Glutamine + H2O <=> D-Glutamate + Ammonia (R01579, EC 3.5.1.2). Catalysed by glutaminase: C3B78_03140; phosphoribosylformylglycinamidine synthase subunit PurQ / glutaminase: C3B78_02645.
Succinate semialdehyde <=> 2,4-Dihydroxyhept-2-enedioate. Succinate semialdehyde + Pyruvate <=> 2,4-Dihydroxyhept-2-enedioate (R01647, EC 4.1.2.52). Catalysed by 4-hydroxy-2-oxoheptanedioate aldolase: C3B78_18140.
2-Hydroxy-6-oxoocta-2,4,7-trienoate <=> 3-Vinylcatechol. 3-Vinylcatechol + Oxygen <=> 2-Hydroxy-6-oxoocta-2,4,7-trienoate (R05404, EC 1.13.11.2). Catalysed by catechol 2,3-dioxygenase: C3B78_00180; catechol 2,3-dioxygenase: C3B78_12015.
2-Methylpropanoyl-CoA <=> 2-Methylprop-2-enoyl-CoA. 2-Methylpropanoyl-CoA + Acceptor <=> 2-Methylprop-2-enoyl-CoA + Reduced acceptor (R02661, EC 1.3.8.5). Catalysed by short-chain 2-methylacyl-CoA dehydrogenase: C3B78_06620.
2-Methylprop-2-enoyl-CoA <=> (S)-3-Hydroxyisobutyryl-CoA. 2-Methylprop-2-enoyl-CoA + H2O <=> (S)-3-Hydroxyisobutyryl-CoA (R04224, EC 4.2.1.17). Catalysed by enoyl-CoA hydratase: C3B78_02450.
(S)-3-Hydroxyisobutyrate <=> (S)-Methylmalonate semialdehyde. (S)-3-Hydroxyisobutyrate + NAD+ <=> (S)-Methylmalonate semialdehyde + NADH + H+ (R05066, EC 1.1.1.31). Catalysed by 3-hydroxyisobutyrate dehydrogenase: C3B78_00530, C3B78_01870, mmsB (C3B78_02445), mmsB (C3B78_06365).
(S)-Methylmalonate semialdehyde <=> Propanoyl-CoA. (S)-Methylmalonate semialdehyde + CoA + NAD+ <=> Propanoyl-CoA + CO2 + NADH + H+ (R00935, EC 1.2.1.27). Catalysed by malonate-semialdehyde dehydrogenase (acetylating) / methylmalonate-semialdehyde dehydrogenase: mmsA.
(S)-Methylmalonate semialdehyde <=> L-3-Aminoisobutanoate. L-3-Aminoisobutanoate + 2-Oxoglutarate <=> (S)-Methylmalonate semialdehyde + L-Glutamate (R04188, EC 2.6.1.22). Catalysed by 4-aminobutyrate aminotransferase / (S)-3-amino-2-methylpropionate transaminase / 5-aminovalerate transaminase: gabT.
2-Methylpropanoyl-CoA <=> [Dihydrolipoyllysine-residue (2-methylpropanoyl)transferase] S-(2-methylpropanoyl)dihydrolipoyllysine. 2-Methylpropanoyl-CoA + Enzyme N6-(dihydrolipoyl)lysine <=> CoA + [Dihydrolipoyllysine-residue (2-methylpropanoyl)transferase] S-(2-methylpropanoyl)dihydrolipoyllysine (R02662, EC 2.3.1.168). Catalysed by 2-oxoisovalerate dehydrogenase E2 component (dihydrolipoyl transacylase): C3B78_06600, C3B78_15225, C3B78_19000.
2-Phenylacetamide <=> Phenylacetic acid. 2-Phenylacetamide + H2O <=> Phenylacetic acid + Ammonia (R02540, EC 3.5.1.4). Catalysed by amidase: C3B78_00385, C3B78_01080.
Maleylpyruvate <=> 3-Fumarylpyruvate (R03868, EC 5.2.1.4). Catalysed by maleylpyruvate isomerase: C3B78_07140.
L-Phenylalanine <=> 2-Phenylacetamide. L-Phenylalanine + Oxygen <=> 2-Phenylacetamide + CO2 (R00698, EC 1.11.1.21). Catalysed by catalase-peroxidase: katG (C3B78_17475).
4-Hydroxyphenylacetate <=> 3,4-Dihydroxyphenylacetate. 4-Hydroxyphenylacetate + Oxygen + NADH + H+ <=> 3,4-Dihydroxyphenylacetate + NAD+ + H2O (R02698, EC 1.14.14.9). Catalysed by 4-hydroxyphenylacetate 3-monooxygenase: C3B78_09125.
Mandelonitrile <=> Prunasin. Prunasin + H2O <=> Mandelonitrile + D-Glucose (R02558, EC 3.2.1.21). Catalysed by beta-glucosidase: C3B78_00200, C3B78_00225; beta-glucosidase: C3B78_14265, C3B78_16790.
Prunasin <=> Amygdalin. Prunasin + D-Glucose <=> Amygdalin + H2O (R02985, EC 3.2.1.21). Catalysed by beta-glucosidase: C3B78_00200, C3B78_00225; beta-glucosidase: C3B78_14265, C3B78_16790.
Isoquercitrin <=> Rutin. Rutin + H2O <=> Isoquercitrin + beta-L-Rhamnose (R13063, EC 3.2.1.40). Catalysed by alpha-L-rhamnosidase: C3B78_16290.
Quercetin <=> Isoquercitrin. Isoquercitrin + H2O <=> Quercetin + beta-D-Glucose (R13065, EC 3.2.1.21). Catalysed by beta-glucosidase: C3B78_00200, C3B78_00225; beta-glucosidase: C3B78_14265, C3B78_16790.
4-Coumaryl alcohol <=> p-Hydroxyphenyl lignin (R04007, EC 1.11.1.21). Catalysed by catalase-peroxidase: katG.
Coniferyl alcohol <=> Guaiacyl lignin (R02596, EC 1.11.1.21). Catalysed by catalase-peroxidase: katG.
Sinapyl alcohol <=> Syringyl lignin (R03919, EC 1.11.1.21). Catalysed by catalase-peroxidase: katG.
Itaconate <=> Itaconyl-CoA. ATP + Itaconate + CoA <=> ADP + Orthophosphate + Itaconyl-CoA (R02404, EC 6.2.1.5). Catalysed by succinyl-CoA synthetase alpha subunit: C3B78_03930; succinyl-CoA synthetase beta subunit: C3B78_03925.
2-Deoxy-5-keto-D-gluconic acid 6-phosphate <=> 2-Deoxy-5-keto-D-gluconic acid. 2-Deoxy-5-keto-D-gluconic acid + ATP <=> 2-Deoxy-5-keto-D-gluconic acid 6-phosphate + ADP (R05661, EC 2.7.1.92). Catalysed by 5-dehydro-2-deoxygluconokinase: iolC (C3B78_03950).
D-Fructose 6-phosphate <=> D-Fructose 1,6-bisphosphate. Diphosphate + D-Fructose 6-phosphate <=> Orthophosphate + D-Fructose 1,6-bisphosphate (R00764, EC 2.7.1.90). Catalysed by ATP-dependent phosphofructokinase / diphosphate-dependent phosphofructokinase: C3B78_11140, C3B78_14385.
D-Ribulose 5-phosphate <=> D-Ribulose. ATP + D-Ribulose <=> ADP + D-Ribulose 5-phosphate (R01526, EC 2.7.1.16). Catalysed by L-ribulokinase: araB (C3B78_01550).
GTP <=> Guanosine 3'-diphosphate 5'-triphosphate. ATP + GTP <=> AMP + Guanosine 3'-diphosphate 5'-triphosphate (R00429, EC 2.7.6.5). Catalysed by GTP diphosphokinase / guanosine-3',5'-bis(diphosphate) 3'-diphosphatase: C3B78_10840.
Guanosine 3'-diphosphate 5'-triphosphate <=> Guanosine 3',5'-bis(diphosphate). Guanosine 3'-diphosphate 5'-triphosphate + H2O <=> Guanosine 3',5'-bis(diphosphate) + Orthophosphate (R03409, EC 3.6.1.11, 3.6.1.40). Catalysed by exopolyphosphatase / guanosine-5'-triphosphate,3'-diphosphate pyrophosphatase: C3B78_05640, C3B78_16435.
Guanosine 3',5'-bis(diphosphate) <=> GDP. Guanosine 3',5'-bis(diphosphate) + H2O <=> GDP + Diphosphate (R00336, EC 3.1.7.2). Catalysed by GTP diphosphokinase / guanosine-3',5'-bis(diphosphate) 3'-diphosphatase: C3B78_10840.
GDP <=> GTP. GTP + Pyruvate <=> GDP + Phosphoenolpyruvate (R00430, EC 2.7.1.40). Catalysed by pyruvate kinase: pyk.
GTP <=> 3',5'-Cyclic GMP. GTP <=> 3',5'-Cyclic GMP + Diphosphate (R00434, EC 4.6.1.1). Catalysed by adenylate cyclase: C3B78_06175.
Guanosine <=> Guanine. Guanosine + H2O <=> Guanine + D-Ribose (R01677, EC 3.2.2.1). Catalysed by purine nucleosidase: C3B78_07825.
Guanine <=> GMP. GMP + Diphosphate <=> Guanine + 5-Phospho-alpha-D-ribose 1-diphosphate (R01229, EC 2.4.2.8). Catalysed by hypoxanthine phosphoribosyltransferase: hpt (C3B78_01170).
Xanthosine <=> Xanthine. Xanthosine + H2O <=> Xanthine + D-Ribose (R02143, EC 3.2.2.1). Catalysed by purine nucleosidase: C3B78_07825.
Xanthine <=> Xanthosine 5'-phosphate. Xanthosine 5'-phosphate + Diphosphate <=> Xanthine + 5-Phospho-alpha-D-ribose 1-diphosphate (R02142, EC 2.4.2.8). Catalysed by hypoxanthine phosphoribosyltransferase: hpt.
Xanthosine 5'-phosphate <=> Xanthosine. Xanthosine 5'-phosphate + H2O <=> Xanthosine + Orthophosphate (R02719, EC 3.1.3.5). Catalysed by 5'-nucleotidase: C3B78_02555.
Xanthosine <=> Xanthine. Xanthosine + Orthophosphate <=> Xanthine + alpha-D-Ribose 1-phosphate (R02297, EC 2.4.2.1). Catalysed by purine-nucleoside phosphorylase: C3B78_06070.
dGTP <=> dGMP. dGTP + H2O <=> dGMP + Diphosphate (R01855, EC 3.6.1.-). Catalysed by XTP/dITP diphosphohydrolase: rdgB (C3B78_12430).
dGTP <=> Deoxyguanosine. dGTP + H2O <=> Deoxyguanosine + Triphosphate (R01856, EC 3.1.5.1). Catalysed by dGTPase: C3B78_06430.
Deoxyguanosine <=> dGMP. dGMP + H2O <=> Deoxyguanosine + Orthophosphate (R01968, EC 3.1.3.5). Catalysed by 5'-nucleotidase: C3B78_02555.
Deoxyguanosine <=> Guanine. Deoxyguanosine + Orthophosphate <=> Guanine + 2-Deoxy-D-ribose 1-phosphate (R01969, EC 2.4.2.1). Catalysed by purine-nucleoside phosphorylase: C3B78_06070.
Dihydrofolate <=> Folate. Dihydrofolate + NAD+ <=> Folate + NADH + H+ (R02235, EC 1.5.1.3). Catalysed by dihydrofolate reductase: C3B78_14440.
Folate <=> Tetrahydrofolate. Tetrahydrofolate + 2 NAD+ <=> Folate + 2 NADH + 2 H+ (R00937, EC 1.5.1.3). Catalysed by dihydrofolate reductase: C3B78_14440.
Tetrahydrofolate <=> 10-Formyltetrahydrofolate. 10-Formyltetrahydrofolate + H2O <=> Formate + Tetrahydrofolate (R00944, EC 3.5.1.10). Catalysed by formyltetrahydrofolate deformylase: purU (C3B78_00705), purU (C3B78_00865), purU (C3B78_05470), purU (C3B78_17060).
Folinic acid <=> 5,10-Methenyltetrahydrofolate. ATP + Folinic acid + H+ <=> ADP + Orthophosphate + 5,10-Methenyltetrahydrofolate (R02301, EC 6.3.3.2). Catalysed by 5-formyltetrahydrofolate cyclo-ligase: C3B78_13740.
Tetrahydrofolate <=> 10-Formyltetrahydrofolate. L-Methionyl-tRNA + 10-Formyltetrahydrofolate <=> Tetrahydrofolate + N-Formylmethionyl-tRNA (R03940, EC 2.1.2.9). Catalysed by methionyl-tRNA formyltransferase: C3B78_07960.
Tetrahydrofolate <=> 5,10-Methenyltetrahydrofolate. 5'-Phosphoribosylglycinamide + 5,10-Methenyltetrahydrofolate + H2O <=> 5'-Phosphoribosyl-N-formylglycinamide + Tetrahydrofolate (R04326, EC 2.1.2.2). Catalysed by phosphoribosylglycinamide formyltransferase 1: C3B78_05340.
Folate <=> Tetrahydrofolate. Tetrahydrofolate + 2 NADP+ <=> Folate + 2 NADPH + 2 H+ (R00940, EC 1.5.1.3). Catalysed by dihydrofolate reductase: C3B78_14440.
Dihydrofolate <=> Folate. Dihydrofolate + NADP+ <=> Folate + NADPH + H+ (R02236, EC 1.5.1.3). Catalysed by dihydrofolate reductase: C3B78_14440.
L-Methionine <=> Methanethiol. O-Acetyl-L-homoserine + Methanethiol <=> L-Methionine + Acetate (R00651, EC 2.5.1.49). Catalysed by O-acetylhomoserine (thiol)-lyase: C3B78_06340.
Thiosulfate <=> Sulfite. Thiosulfate + Cyanide ion <=> Sulfite + Thiocyanate (R01931, EC 2.8.1.1). Catalysed by thiosulfate/3-mercaptopyruvate sulfurtransferase: C3B78_07905, C3B78_12710.
Adenylyl sulfate <=> P1,P4-Bis(5'-adenosyl)tetraphosphate. Adenylyl sulfate + ATP <=> Sulfate + P1,P4-Bis(5'-adenosyl)tetraphosphate (R01618, EC 2.7.7.53). Catalysed by ATP adenylyltransferase: C3B78_10915.
Adenosine <=> Adenine. Adenosine + H2O <=> Adenine + D-Ribose (R01245, EC 3.2.2.1). Catalysed by purine nucleosidase: C3B78_07825.
Adenosine <=> Adenine. Adenosine + Orthophosphate <=> Adenine + alpha-D-Ribose 1-phosphate (R01561, EC 2.4.2.1). Catalysed by purine-nucleoside phosphorylase: C3B78_06070; purine-nucleoside/S-methyl-5'-thioadenosine phosphorylase / adenosine deaminase: C3B78_07495.
P1,P4-Bis(5'-adenosyl)tetraphosphate <=> ADP. ADP + ATP <=> Orthophosphate + P1,P4-Bis(5'-adenosyl)tetraphosphate (R00126, EC 2.7.7.53). Catalysed by ATP adenylyltransferase: C3B78_10915.
ATP <=> 3',5'-Cyclic AMP. ATP <=> 3',5'-Cyclic AMP + Diphosphate (R00089, EC 4.6.1.1). Catalysed by adenylate cyclase: C3B78_06175.
3',5'-Cyclic AMP <=> AMP. 3',5'-Cyclic AMP + H2O <=> AMP (R00191, EC 3.1.4.53). Catalysed by 3',5'-cyclic-AMP phosphodiesterase: C3B78_02755, C3B78_08990.
dATP <=> dADP. dATP + Pyruvate <=> dADP + Phosphoenolpyruvate (R01138, EC 2.7.1.40). Catalysed by pyruvate kinase: pyk.
dADP <=> dAMP. ATP + dAMP <=> ADP + dADP (R01547, EC 2.7.4.3). Catalysed by adenylate kinase: C3B78_14155, C3B78_16835.
dAMP <=> Deoxyadenosine. dAMP + H2O <=> Deoxyadenosine + Orthophosphate (R02088, EC 3.1.3.5). Catalysed by 5'-nucleotidase: C3B78_02555.
Deoxyadenosine <=> Deoxyinosine. Deoxyadenosine + H2O <=> Deoxyinosine + Ammonia (R02556, EC 3.5.4.4). Catalysed by adenosine deaminase: C3B78_05615.
Deoxyadenosine <=> Adenine. Deoxyadenosine + Orthophosphate <=> Adenine + 2-Deoxy-D-ribose 1-phosphate (R02557, EC 2.4.2.1). Catalysed by purine-nucleoside phosphorylase: C3B78_06070.
Methanesulfonic acid <=> Sulfite. Methanesulfonic acid + Reduced FMN + Oxygen <=> FMN + Sulfite + H2O + Formaldehyde (R10206, EC 1.14.14.34, 1.14.14.5). Catalysed by FMN reductase: C3B78_19335.
Inosine <=> Hypoxanthine. Inosine + H2O <=> Hypoxanthine + D-Ribose (R01770, EC 3.2.2.1). Catalysed by purine nucleosidase: C3B78_07825.
Hypoxanthine <=> Adenine. Adenine + H2O <=> Hypoxanthine + Ammonia (R01244, EC 3.5.4.2). Catalysed by adenine deaminase: C3B78_04245.
Hypoxanthine <=> Deoxyinosine. Deoxyinosine + Orthophosphate <=> Hypoxanthine + 2-Deoxy-D-ribose 1-phosphate (R02748, EC 2.4.2.1). Catalysed by purine-nucleoside phosphorylase: C3B78_06070.
IMP <=> Hypoxanthine. IMP + Diphosphate <=> Hypoxanthine + 5-Phospho-alpha-D-ribose 1-diphosphate (R01132, EC 2.4.2.8). Catalysed by hypoxanthine phosphoribosyltransferase: hpt.
Dimethylallyl diphosphate <=> tRNA containing 6-isopentenyladenosine. Dimethylallyl diphosphate + tRNA adenine <=> Diphosphate + tRNA containing 6-isopentenyladenosine (R01122, EC 2.5.1.75). Catalysed by tRNA dimethylallyltransferase: C3B78_06940.
